Purine and Pyrimidine Biosynthesis in an organism or community that the file does not name
Subsystem of 867_or_mb1_mdr_rdr_dp_mb2_lib_bz_fix (JorgeAEP/JorgeEspejel_MasterThesis), a genome-scale metabolic model of an organism or community that the file does not name. It holds 26 reactions and 28 genes.
The model file names no subsystems; reactions are grouped by the subsystem or pathway that their identifiers have in BiGG, VMH, KEGG or MetaCyc, so a group may be only a fragment of its pathway.

1. Aspartate carbamoyltransferase (ASPCT), EC 2.1.3.2
   L-Aspartate + Carbamoyl phosphate → N-Carbamoyl-L-aspartate + H+ + Phosphate  (cytosol)
   Genes: NKCLLO_01183 or NKCLLO_02062

2. Dihydroorotase (DHORTS), EC 3.5.2.3
   (S)-Dihydroorotate + H2O ⇌ N-Carbamoyl-L-aspartate + H+  (cytosol)
   Genes: NKCLLO_02574 or NKCLLO_04301

3. CTP synthase (glutamine) (CTPS2), EC 6.3.4.2
   ATP + L-Glutamine + H2O + UTP → ADP + CTP + L-Glutamate + 2 H+ + Phosphate  (cytosol)
   Genes: NKCLLO_04269

4. Dihydoorotic acid dehydrogenase (quinone8) (DHORD2)
   (S)-Dihydroorotate + Ubiquinone-8 → Orotate + Ubiquinol-8  (cytosol)
   Genes: NKCLLO_04108

5. Orotate phosphoribosyltransferase (ORPT), EC 2.4.2.10
   Orotate + 5-Phospho-alpha-D-ribose 1-diphosphate → Orotidine 5'-phosphate + Diphosphate  (cytosol)
   Genes: NKCLLO_00267

6. Orotidine-5'-phosphate decarboxylase (OMPDC), EC 4.1.1.23
   H+ + Orotidine 5'-phosphate → CO2 + UMP  (cytosol)
   Genes: NKCLLO_00941

7. Dihydroorotic acid (menaquinone-8) (DHORD5)
   (S)-Dihydroorotate + Menaquinone 8 → Menaquinol 8 + Orotate  (cytosol)
   Genes: NKCLLO_04108

8. Dihydoorotic acid dehydrogenase  irreversible (DHORDi), EC 1.3.99.11
   (S)-Dihydroorotate + O2 → Hydrogen peroxide + Orotate  (cytosol)
   Genes: NKCLLO_04108

9. Glutamine phosphoribosyldiphosphate amidotransferase (GLUPRT), EC 2.4.2.14
   L-Glutamine + H2O + 5-Phospho-alpha-D-ribose 1-diphosphate → L-Glutamate + Diphosphate + 5-Phospho-beta-D-ribosylamine  (cytosol)
   Genes: NKCLLO_03131

10. Phosphoribosylglycinamide synthase (PRAGSr), EC 6.3.4.13
   ATP + Glycine + 5-Phospho-beta-D-ribosylamine ⇌ ADP + N1-(5-Phospho-D-ribosyl)glycinamide + H+ + Phosphate  (cytosol)
   Genes: NKCLLO_02987

11. Phosphoribosylglycinamide formyltransferase (GARFT), EC 2.1.2.2
   10-Formyltetrahydrofolate + N1-(5-Phospho-D-ribosyl)glycinamide ⇌ N2-Formyl-N1-(5-phospho-D-ribosyl)glycinamide + H+ + 5,6,7,8-Tetrahydrofolate  (cytosol)
   Genes: NKCLLO_03137

12. Phosphoribosylformylglycinamidine synthase (PRFGS), EC 6.3.5.3
   ATP + N2-Formyl-N1-(5-phospho-D-ribosyl)glycinamide + L-Glutamine + H2O → ADP + 2-(Formamido)-N1-(5-phospho-D-ribosyl)acetamidine + L-Glutamate + 2 H+ + Phosphate  (cytosol)
   Genes: NKCLLO_01566

13. Phosphoribosylaminoimidazole synthase (PRAIS), EC 6.3.3.1
   ATP + 2-(Formamido)-N1-(5-phospho-D-ribosyl)acetamidine → ADP + 5-amino-1-(5-phospho-D-ribosyl)imidazole + H+ + Phosphate  (cytosol)
   Genes: NKCLLO_04557

14. Phosphoribosylaminoimidazolecarboxamide formyltransferase (AICART), EC 2.1.2.3
   10-Formyltetrahydrofolate + 5-Amino-1-(5-Phospho-D-ribosyl)imidazole-4-carboxamide ⇌ 5-Formamido-1-(5-phospho-D-ribosyl)imidazole-4-carboxamide + 5,6,7,8-Tetrahydrofolate  (cytosol)
   Genes: NKCLLO_03415

15. IMP cyclohydrolase (IMPC), EC 2.1.2.3, 3.5.4.10
   H2O + IMP ⇌ 5-Formamido-1-(5-phospho-D-ribosyl)imidazole-4-carboxamide  (cytosol)
   Genes: NKCLLO_03415

16. GAR transformylase-T (GART), EC 2.1.2.-
   ATP + Formate + N1-(5-Phospho-D-ribosyl)glycinamide → ADP + N2-Formyl-N1-(5-phospho-D-ribosyl)glycinamide + H+ + Phosphate  (cytosol)
   Genes: NKCLLO_03677

17. Phosphoribosylaminoimidazolesuccinocarboxamide synthase (PRASCSi), EC 6.3.2.6
   5-amino-1-(5-phospho-D-ribosyl)imidazole-4-carboxylate + L-Aspartate + ATP → (S)-2-[5-Amino-1-(5-phospho-D-ribosyl)imidazole-4-carboxamido]succinate + ADP + H+ + Phosphate  (cytosol)
   Genes: NKCLLO_04180

18. Adenylosuccinate lyase (ADSL2r), EC 4.3.2.2
   (S)-2-[5-Amino-1-(5-phospho-D-ribosyl)imidazole-4-carboxamido]succinate ⇌ 5-Amino-1-(5-Phospho-D-ribosyl)imidazole-4-carboxamide + Fumarate  (cytosol)
   Genes: NKCLLO_01856

19. Adenylsuccinate lyase (ADSL1r), EC 4.3.2.2
   N6-(1,2-Dicarboxyethyl)-AMP ⇌ AMP + Fumarate  (cytosol)
   Genes: NKCLLO_01856

20. YUMP synthetase (YUMPS)
   Alpha-D-Ribose 5-phosphate + Uracil ⇌ H2O + Pseudouridine 5 phosphate  (cytosol)
   Genes: NKCLLO_01394 or NKCLLO_02589 or (NKCLLO_00114 and NKCLLO_02173)

21. Adenylosuccinate synthase (ADSS), EC 6.3.4.4
   L-Aspartate + GTP + IMP → N6-(1,2-Dicarboxyethyl)-AMP + GDP + 2 H+ + Phosphate  (cytosol)
   Genes: NKCLLO_02717 or NKCLLO_04117

22. Guanylate kinase  GMPdATP (GK2), EC 2.7.4.8
   DATP + GMP ⇌ DADP + GDP  (cytosol)
   Genes: NKCLLO_02729

23. GMP reductase (GMPR), EC 1.7.1.7
   GMP + 2 H+ + Nicotinamide adenine dinucleotide phosphate - reduced → IMP + Nicotinamide adenine dinucleotide phosphate + Ammonium  (cytosol)
   Genes: NKCLLO_00017

24. IMP dehydrogenase (IMPD), EC 1.1.1.205
   H2O + IMP + Nicotinamide adenine dinucleotide → H+ + Nicotinamide adenine dinucleotide - reduced + Xanthosine 5'-phosphate  (cytosol)
   Genes: NKCLLO_03586 or NKCLLO_04112

25. GMP synthase (GMPS), EC 6.3.5.2
   ATP + Ammonium + Xanthosine 5'-phosphate → AMP + GMP + 2 H+ + Diphosphate  (cytosol)
   Genes: NKCLLO_04264

26. GMP synthase (GMPS2), EC 6.3.5.2
   ATP + L-Glutamine + H2O + Xanthosine 5'-phosphate → AMP + L-Glutamate + GMP + 2 H+ + Diphosphate  (cytosol)
   Genes: NKCLLO_04264